Lysine biosynthesis in Pseudomonas aeruginosa
Subsystem of Pseudomonas_aeruginosa_M1608_SEED_model (liaochen1988/Source_code_for_Pseudomonas_Metabolomics_Paper), a genome-scale metabolic model of Pseudomonas aeruginosa. It holds 9 reactions and 4 genes.
The model file names no subsystems; reactions are grouped by the subsystem or pathway that their identifiers have in BiGG, VMH, KEGG or MetaCyc, so a group may be only a fragment of its pathway.

reaction | equation | compartment | EC | gene rule | PMID
rxn03012 | L-2-Amino-6-oxopimelate -> H2O + H+ + tetrahydrodipicolinate | cytosol_0 | 3.5.99.- | unknown gene | -
Succinyl CoA 2 3 4 5 tetrahydropyridine 2 6 dicarboxylate N succinyltransferase | CoA + N-Succinyl-L-2-amino-6-oxopimelate -> H2O + Succinyl-CoA + tetrahydrodipicolinate | cytosol_0 | 2.3.1.117 | fig|287.6622.peg.4659 or fig|287.6622.peg.4659 | -
N-Succinyl-LL-2,6-diaminoheptanedioate amidohydrolase | H2O + N-Succinyl-L-2,6-diaminopimelate <-> Succinate + LL-2,6-Diaminopimelate | cytosol_0 | 3.5.1.18 | fig|287.6622.peg.2113 | -
LL-2,6-Diaminoheptanedioate 2-epimerase | LL-2,6-Diaminopimelate <-> meso-2,6-Diaminopimelate | cytosol_0 | 5.1.1.7 | fig|287.6622.peg.5793 | -
meso 2 6 diaminoheptanedioate carboxy lyase L lysine forming | H+ + meso-2,6-Diaminopimelate -> CO2 + L-Lysine | cytosol_0 | 4.1.1.20 | fig|287.6622.peg.5792 | -
UDP N acetylmuramoyl L alanyl D glutamate L meso 2 6 diaminoheptanedioate gamma ligase ADP forming | meso-2,6-Diaminopimelate + UDP-N-acetylmuramoyl-L-alanyl-D-glutamate + ATP -> H+ + ADP + UDP-N-acetylmuramoyl-L-alanyl-D-gamma-glutamyl-meso-2-6-diaminopimelate + Phosphate | cytosol_0 | 6.3.2.13 | unknown gene | -
UDP N acetylmuramoyl L alanyl D glutamyl meso 2 6 diaminoheptanedioate D alanyl D alanine ligaseADP forming | UDP-N-acetylmuramoyl-L-alanyl-D-gamma-glutamyl-meso-2-6-diaminopimelate + ATP + Ala-Ala -> H+ + ADP + UDP-N-acetylmuramoyl-L-alanyl-D-glutamyl-6-carboxy-L-lysyl-D-alanyl- D-alanine + Phosphate | cytosol_0 | 6.3.2.10, 6.3.2.15 | unknown gene | -
2,3,4,5-Tetrahydrodipicolinate:NADP+ oxidoreductase | NADPH + H+ + Dihydrodipicolinate -> tetrahydrodipicolinate + NADP | cytosol_0 | 1.3.1.26 | unknown gene | -
L-2-Aminoadipate:2-oxoglutarate aminotransferase | 2-Oxoadipate + L-Glutamate -> 2-Oxoglutarate + L-2-Aminoadipate | cytosol_0 | 2.6.1.39 | unknown gene | -